A KEGG organism pathway
Organism: Rhodococcus sp. PAMC28705 (Prokaryotes > Bacteria > Actinomycetota > Rhodococcus)
Derived from the reference map by orthology, which does not show that the pathway is active here.
Only part of this genome's gene assignments is listed here.

## Reactions
* 3-Oxohexanoyl-CoA <=> Butanoyl-CoA + Acetyl-CoA. Acetyl-CoA + Butanoyl-CoA <=> CoA + 3-Oxohexanoyl-CoA (R01177, EC 2.3.1.9). Catalysed by acetyl-CoA C-acetyltransferase: E5769_05845, E5769_18235.
* Acetoacetyl-CoA <=> Acetyl-CoA. 2 Acetyl-CoA <=> CoA + Acetoacetyl-CoA (R00238, EC 2.3.1.9). Catalysed by acetyl-CoA C-acetyltransferase: E5769_05845, E5769_18235.
* Links Octadecanoyl-[acyl-carrier protein] and Oleoyl-[acyl-carrier protein]. Octadecanoyl-[acyl-carrier protein] + 2 Reduced ferredoxin + Oxygen + 2 H+ <=> Oleoyl-[acyl-carrier protein] + 2 Oxidized ferredoxin + 2 H2O (R03370, EC 1.14.19.2). Catalysed by acyl-[acyl-carrier protein] desaturase: E5769_05540.

This pathway is Fatty acid metabolism - Rhodococcus sp. PAMC28705.
KEGG pathway rhpm01212
Class: Pathway map
